Pathway: Porphyrin metabolism - Enterobacter sp. Crenshaw
KEGG pathway entc00860
Organism: Enterobacter sp. Crenshaw (Prokaryotes > Bacteria > Enterobacteria > Enterobacter)
Derived from the reference map by orthology, which does not show that the pathway is active here.
Only part of this genome's gene assignments is listed here.
Class: Metabolism > Metabolism of cofactors and vitamins

## Heme biosynthesis, plants and bacteria, glutamate => heme (module M00121, complete in this genome)
1. L-Glutamate => L-Glutamyl-tRNA(Glu). tRNA(Glu) + L-Glutamate + ATP <=> L-Glutamyl-tRNA(Glu) + Diphosphate + AMP (R05578, EC 6.1.1.17). Catalysed by glutamyl-tRNA synthetase: gltX (NWV12_15890).
2. L-Glutamyl-tRNA(Glu) => (S)-4-Amino-5-oxopentanoate. L-Glutamyl-tRNA(Glu) + NADPH + H+ <=> (S)-4-Amino-5-oxopentanoate + tRNA(Glu) + NADP+ (R04109, EC 1.2.1.70). Catalysed by glutamyl-tRNA reductase: hemA (NWV12_12885).
3. (S)-4-Amino-5-oxopentanoate => 5-Aminolevulinate. Reaction R02272.
4. 5-Aminolevulinate => Porphobilinogen. 2 5-Aminolevulinate <=> Porphobilinogen + 2 H2O (R00036, EC 4.2.1.24). Catalysed by porphobilinogen synthase: hemB (NWV12_04375).
5. Porphobilinogen => Hydroxymethylbilane. 4 Porphobilinogen + H2O <=> Hydroxymethylbilane + 4 Ammonia (R00084, EC 2.5.1.61). Catalysed by hydroxymethylbilane synthase: hemC (NWV12_21150).
6. Hydroxymethylbilane => Uroporphyrinogen III. Hydroxymethylbilane <=> Uroporphyrinogen III + H2O (R03165, EC 4.2.1.75). Catalysed by uroporphyrinogen-III synthase: hemD (NWV12_21155).
7. Uroporphyrinogen III => Coproporphyrinogen III. Uroporphyrinogen III <=> Coproporphyrinogen III + 4 CO2 (R03197, EC 4.1.1.37). Catalysed by uroporphyrinogen decarboxylase: hemE (NWV12_01055).
8. Coproporphyrinogen III => Protoporphyrinogen IX. Coproporphyrinogen III + Oxygen <=> Protoporphyrinogen IX + 2 CO2 + 2 H2O (R03220, EC 1.3.3.3). Catalysed by coproporphyrinogen III oxidase: hemF (NWV12_16025). Alternatively: Coproporphyrinogen III + 2 S-Adenosyl-L-methionine <=> Protoporphyrinogen IX + 2 CO2 + 2 L-Methionine + 2 5'-Deoxyadenosine (R06895, EC 1.3.98.3). Catalysed by oxygen-independent coproporphyrinogen III oxidase: hemN (NWV12_21790).
9. Protoporphyrinogen IX => Protoporphyrin. Protoporphyrinogen IX + 3 Quinone <=> Protoporphyrin + 3 Hydroquinone (R09489, EC 1.3.5.3). Catalysed by menaquinone-dependent protoporphyrinogen oxidase: hemG (NWV12_20950).
10. Protoporphyrin => Heme. Protoporphyrin + Fe2+ <=> Heme + 2 H+ (R00310, EC 4.98.1.1). Catalysed by protoporphyrin/coproporphyrin ferrochelatase: hemH (NWV12_04970).

## Siroheme biosynthesis, glutamyl-tRNA => siroheme (module M00846, partly present)
1. L-Glutamyl-tRNA(Glu) => (S)-4-Amino-5-oxopentanoate. Reaction R04109 (hemA), as in step 2 of module M00121.
2. (S)-4-Amino-5-oxopentanoate => 5-Aminolevulinate. Reaction R02272.
3. 5-Aminolevulinate => Porphobilinogen. Reaction R00036 (hemB), as in step 4 of module M00121.
4. Porphobilinogen => Hydroxymethylbilane. Reaction R00084 (hemC), as in step 5 of module M00121.
5. Hydroxymethylbilane => Uroporphyrinogen III. Reaction R03165 (hemD), as in step 6 of module M00121.
6. Uroporphyrinogen III => Precorrin 2. 2 S-Adenosyl-L-methionine + Uroporphyrinogen III <=> 2 S-Adenosyl-L-homocysteine + Precorrin 2 (R03194, EC 2.1.1.107). Catalysed by uroporphyrin-III C-methyltransferase / precorrin-2 dehydrogenase / sirohydrochlorin ferrochelatase: cysG (NWV12_17510), cysG (NWV12_20315); uroporphyrin-III C-methyltransferase: hemX (NWV12_21160).
7. Precorrin 2 => Sirohydrochlorin. Precorrin 2 + NAD+ <=> Sirohydrochlorin + NADH + H+ (R03947, EC 1.3.1.76). Catalysed by uroporphyrin-III C-methyltransferase / precorrin-2 dehydrogenase / sirohydrochlorin ferrochelatase: cysG.
8. Sirohydrochlorin => Siroheme. Siroheme + 2 H+ <=> Fe2+ + Sirohydrochlorin (R02864, EC 4.99.1.4). Catalysed by uroporphyrin-III C-methyltransferase / precorrin-2 dehydrogenase / sirohydrochlorin ferrochelatase: cysG.

## Further reactions
* Cob(II)yrinate a,c diamide => Adenosyl cobyrinate a,c diamide. 2 ATP + 2 Cob(II)yrinate a,c diamide + [Reduced NADPH---hemoprotein reductase] <=> 2 Triphosphate + 2 Adenosyl cobyrinate a,c diamide + [Oxidized NADPH---hemoprotein reductase] (R12184, EC 2.5.1.17). Catalysed by cob(I)alamin adenosyltransferase: cobO (NWV12_12335).
* Coproporphyrin III => Fe-coproporphyrin III. Fe-coproporphyrin III + 2 H+ <=> Coproporphyrin III + Fe2+ (R11329, EC 4.99.1.9). Catalysed by protoporphyrin/coproporphyrin ferrochelatase: hemH.
* Cob(I)yrinate a,c diamide => Adenosyl cobyrinate a,c diamide. Cob(I)yrinate a,c diamide + ATP <=> Adenosyl cobyrinate a,c diamide + Triphosphate (R05220, EC 2.5.1.17). Catalysed by cob(I)alamin adenosyltransferase: cobO.
* Uroporphyrinogen I => Coproporphyrinogen I. Uroporphyrinogen I <=> Coproporphyrinogen I + 4 CO2 (R04972, EC 4.1.1.37). Catalysed by uroporphyrinogen decarboxylase: hemE.
* Fe2+ => Fe3+. Oxygen + 4 Fe2+ + 4 H+ <=> 4 Fe3+ + 2 H2O (R00078, EC 1.16.3.1). Catalysed by bacterioferritin: bfr (NWV12_20160).
* Heme => Heme O. Heme + H2O + trans,trans-Farnesyl diphosphate <=> Heme O + Diphosphate (R07411, EC 2.5.1.141). Catalysed by heme o synthase: cyoE (NWV12_04665).
* Cob(I)alamin => Cobamide coenzyme. ATP + Cob(I)alamin <=> Triphosphate + Cobamide coenzyme (R01492, EC 2.5.1.17). Catalysed by cob(I)alamin adenosyltransferase: cobO.
* Cobinamide => Adenosyl cobinamide. ATP + Cobinamide <=> Triphosphate + Adenosyl cobinamide (R07268, EC 2.5.1.17). Catalysed by cob(I)alamin adenosyltransferase: cobO.

## Modules complete in this genome
* Heme biosynthesis, plants and bacteria, glutamate => heme (M00121)
